Selenocompound metabolism in Turneriella parva (strain ATCC BAA-1111 / DSM 21527 / NCTC 11395 / H)
Subsystem of Path2Models BMID000000142163, a genome-scale metabolic model of Turneriella parva (strain ATCC BAA-1111 / DSM 21527 / NCTC 11395 / H). It holds 8 reactions and 6 genes.
The model assigns no subsystems; reactions are grouped by the KEGG pathway of their KEGG reaction, so a group may be only a fragment of its pathway. Arrows are two-way because the pipeline did not curate directions.

1. Hydrogen selenide:NADP+ oxidoreductase, EC 1.8.1.2, 1.8.1.9
   2 H(+) + 3 H2O + 3 NADP(+) + hydrogen selenide <-> 5 H(+) + selenous acid + 3 NADPH  (intracellular)
   Genes: Turpa_2853
   KEGG R03596

2. ATP:selenide, water phosphotransferase, EC 2.7.9.3
   H2O + ATP + hydrogen selenide <-> H(+) + selenophosphate + AMP + phosphate  (intracellular)
   Genes: Turpa_1585
   KEGG R03595

3. L-selenocysteine selenide-lyase (L-alanine-forming), EC 4.4.1.16
   H(+) + L-alanine zwitterion + an oxidized electron acceptor + hydrogen selenide <-> AH2 + L-selenocysteine zwitterion  (intracellular)
   Genes: Turpa_2690
   KEGG R03599

4. ATP:selenate adenylyltransferase, EC 2.7.7.4
   2 H(+) + selenic acid + ATP <-> 2 H(+) + diphosphate(3-) + adenosine 5'-phosphoselenate  (intracellular)
   Genes: Turpa_3805
   KEGG R04929

5. Selenomethionine:tRNAMet ligase (AMP-forming), EC 6.1.1.10
   diphosphate(3-) + AMP + Sem-tRNA(Met) <-> L-selenomethionine + ATP + tRNA(Met)  (intracellular)
   Genes: Turpa_3213
   KEGG R04773

6. 5-methyltetrahydropteroyltri-L-glutamate:L-selenohomocysteine Se-methyltransferase, EC 2.1.1.13, 2.1.1.14
   5 H(+) + L-selenomethionine + tetrahydropteroyltri-L-glutamate(4-) <-> 5 H(+) + selenohomocysteine + 5-methyltetrahydropteroyltri-L-glutamate(4-)  (intracellular)
   Genes: Turpa_2126
   KEGG R09365

7. Se-methyl-L-selenocysteine methaneselenol-lyase (deaminating; pyruvate-forming), EC 4.4.1.16
   H2O + Se-methyl-L-selenocysteine zwitterion <-> NH4(+) + pyruvate + methylselenol  (intracellular)
   Genes: Turpa_2690
   KEGG R09366

8. methaneselenol:NADP+ oxidoreductase, EC 1.8.1.9
   2 H2O + 2 NADP(+) + methylselenol <-> 2 H(+) + Methylselenic acid + 2 NADPH  (intracellular)
   Genes: Turpa_2853
   KEGG R09372